A KEGG organism pathway
Organism: Acetobacter pasteurianus IFO 3283-22 (Prokaryotes > Bacteria > Alphaproteobacteria > Acetobacter)
Genes are placed on KEGG's reference pathway by orthology. The organism may not use every step.

[Interactions and regulation (reference wiring, genes placed by orthology)]
  Orthophosphate is linked to phoR (relation type not given).
  phoR activates phoB by phosphorylation.
  Potassium cation is linked to envZ (relation type not given).
  envZ activates ompR by phosphorylation.
  Potassium cation activates kdpD.
  kdpD activates kdpE by phosphorylation.
  kdpE induces expression of kdpA, kdpB and kdpC.
  APA22_16720 [glnD] activates glnBK.
  glnBK activates ntrB.
  ntrB activates ntrC by phosphorylation.
  ntrC induces expression of APA22_06310 [glnA].
  Nitrogen is linked to ntrB and ntrY (relation type not given).
  ntrY activates ntrX by phosphorylation.
  chvG activates chvI by phosphorylation.

[Genes]
  phoR (APA22_03180): two component sensor histidine kinase PhoR [K07636; EC 2.7.13.3]
  phoB (APA22_03170): two component response regulator PhoB [K07657]
  APA22_10340: phosphate-binding periplasmic protein [K02040]
  APA22_03190: phosphate-binding periplasmic protein [K02040]
  APA22_15150: acid phosphatase precursor [K09474; EC 3.1.3.2]
  envZ (APA22_17050): two component sensor histidine kinase EnvZ [K07638; EC 2.7.13.3]
  ompR (APA22_17060): two component response regulator OmpR [K07659]
  degP (APA22_07240): endopeptidase DegP/Do [K04771; EC 3.4.21.107]
  degP (APA22_24860): endopeptidase DegP/Do [K04771; EC 3.4.21.107]
  htrA (APA22_25660): endopeptidase DegP/Do [K04771; EC 3.4.21.107]
  acrB (APA22_09650): multidrug efflux pump acriflavin resistance protein AcrB/AcrD/AcrF [K07799]
  acrB (APA22_09640): multidrug efflux pump acriflavin resistance protein AcrB/AcrD/AcrF [K07788]
  acrB (APA22_09630): multidrug efflux pump acriflavin resistance protein AcrB/AcrD/AcrF [K07789]
  kdpD (APA22_40530): two component sensor histidine kinase KdpD [K07646; EC 2.7.13.3]
  kdpD (APA22_43130): two component sensor histidine kinase KdpD [K07646; EC 2.7.13.3]
  kdpE (APA22_40540): two component response regulator KdpE [K07667]
  kdpE (APA22_43140): two component response regulator KdpE [K07667]
  kdpA (APA22_40500): potassium transporter ATPase A chain KdpA [K01546]
  kdpA (APA22_43100): potassium transporter ATPase A chain KdpA [K01546]
  kdpB (APA22_40510): potassium transporter ATPase B chain KdpB [K01547; EC 7.2.2.6]
  kdpB (APA22_43110): potassium transporter ATPase B chain KdpB [K01547; EC 7.2.2.6]
  kdpC (APA22_40520): potassium transporter ATPase C chain KdpC [K01548]
  kdpC (APA22_43120): potassium transporter ATPase C chain KdpC [K01548]
  APA22_00780: cytochrome c oxidase assembly protein [K02259; EC 1.17.99.9]
  dnaA (APA22_12320): chromosomal replication initiator protein DnaA [K02313]
  chvG (APA22_02870): two component sensor histidine kinase ChvG [K14980; EC 2.7.13.3]
  chvI (APA22_02880): two component response regulator ChvI [K14981]
  APA22_16720: uridylyltransferase PII [K00990; EC 2.7.7.59]
  glnBK (APA22_06300): nitrogen regulatory protein PII/GlnB/GlnK [K04751]
  ntrB (APA22_17520): two component sensor histidine kinase NtrB [K07708; EC 2.7.13.3]
  ntrC (APA22_17510): two component response regulator NtrC [K07712]
  APA22_06310: glutamine synthetase [K01915; EC 6.3.1.2]
  ntrY (APA22_17500): two component sensor histidine kinase NtrY [K13598; EC 2.7.13.3]
  ntrX (APA22_17490): two component response regulator NtrX [K13599]
  APA22_05690: acyl-CoA transferase [K01035; EC 2.8.3.8, 2.8.3.9]
  APA22_22340: sodium:dicarboxylate symporter [K11103]
  APA22_00810: two component hybrid sensor histidine kinase and regulator [K13587; EC 2.7.13.3]
  ctrA (APA22_26130): two component response regulator CtrA [K13584]
  APA22_18610: ubiquinol-cytochrome c reductase iron-sulfur subunit [K00411; EC 7.1.1.8]
  APA22_08080: ubiquinol-cytochrome c reductase cytochrome c1 [K00413]
  APA22_18600: ubiquinol-cytochrome c reductase cytochrome c1 [K00413]
  APA22_08070: ubiquinol-cytochrome c reductase cytochrome b [K00410]
  APA22_18590: ubiquinol-cytochrome c reductase cytochrome b [K00410]
  APA22_11890: cytochrome c [K08738]
  APA22_15390: cytochrome bd ubiquinol oxidase subunit I [K00425; EC 7.1.1.7]
  APA22_21500: cytochrome bd ubiquinol oxidase subunit I [K00425; EC 7.1.1.7]
  APA22_15380: cytochrome bd ubiquinol oxidase subunit II [K00426; EC 7.1.1.7]
  APA22_21490: cytochrome bd ubiquinol oxidase subunit II [K00426; EC 7.1.1.7]
  tolC (APA22_12430): secretion system type I outer membrane protein TolC [K12340]
  APA22_15300: outer membrane efflux protein [K12340]
  fecR_pupR (APA22_13630): two component sensor histidine kinase FecR/PupR [K07165]
  fecR_pupR (APA22_15870): two component sensor histidine kinase FecR/PupR [K07165]
  fecR_pupR (APA22_13600): two component sensor histidine kinase FecR/PupR [K07165]

The pathway described above: Two-component system - Acetobacter pasteurianus IFO 3283-22
KEGG pathway apq02020
Class: Environmental Information Processing > Signal transduction
